YH_bin_36_pep (JianfengLiu1/Biohydrogen_GEMs_iMeta): Sulfur metabolism
Organism: an organism or community that the file does not name
3 reactions and 2 genes.
The model file names no subsystems; reactions are grouped by the subsystem or pathway that their identifiers have in BiGG, VMH, KEGG or MetaCyc, so a group may be only a fragment of its pathway.

1. Aminoacetaldehyde oxidation
   Aminoacetaldehyde + H2O + NAD+ <=> Glycine + 2 H+ + NADH  (cytosol)
   Genes: YH_bin_36_GM002383
   MetaNetX MNXR95752

2. PAPSSH, EC 3.6.2.2
   2 H+ + Adenosine 3',5'-bisphosphate + Sulfate <=> H2O + 3'-Phosphoadenylyl sulfate  (cytosol)
   Rhea 11232, 11233; KEGG R00507; MetaNetX MNXR102378

3. Sulfite reductase (menaquinol) periplasmic
   2 H+ [periplasm] + 3 Menaquinol 8 [cytosol] + Sulfite [periplasm] => 3 H2O [periplasm] + Hydrogen sulfide [periplasm] + 3 Menaquinone 8 [cytosol]
   Genes: YH_bin_36_GM001728
   MetaNetX MNXR104651